A KEGG organism pathway
Organism: Pseudarthrobacter sp. Fe7 (Prokaryotes > Bacteria > Actinomycetota > Pseudarthrobacter)
Derived from the reference map by orthology, which does not show that the pathway is active here.
Only part of this genome's gene assignments is listed here.

[Genes]
* pcrA (NG819_20815): ATP-dependent DNA helicase UvrD/PcrA/SRS2 [K03657; EC 5.6.2.4]

The pathway described above: Nucleotide excision repair - Pseudarthrobacter sp. Fe7
KEGG pathway psfe03420
Class: Genetic Information Processing > Replication and repair
